Path2Models BMID000000140877: Fluorobenzoate degradation
Organism: Legionella pneumophila subsp. pneumophila (strain Philadelphia 1 / ATCC 33152 / DSM 7513)
2 reactions and 1 gene.
The model assigns no subsystems; reactions are grouped by the KEGG pathway of their KEGG reaction, so a group may be only a fragment of its pathway. Arrows are two-way because the pipeline did not curate directions.

1. 4-fluoromuconolactone lactonohydrolase (MNXR60665_i), EC 3.1.1.45
   H2O + 4-Fluoromuconolactone <-> 2 H(+) + maleylacetate + fluoride  (intracellular)
   Genes: lpg1635

2. 5-fluoromuconolactone lactonohydrolase (MNXR60664_i), EC 3.1.1.45
   H2O + 5-Fluoromuconolactone <-> 2 H(+) + maleylacetate + fluoride  (intracellular)
   Genes: lpg1635